Path2Models BMID000000140739: Lysine degradation
Organism: Koribacter versatilis (strain Ellin345)
9 reactions and 19 genes.
The model assigns no subsystems; reactions are grouped by the KEGG pathway of their KEGG reaction, so a group may be only a fragment of its pathway. Arrows are two-way because the pipeline did not curate directions.

- CoA + acetoacetyl-CoA(4-) <-> 2 acetyl-CoA(4-) in the intracellular. Acetyl-CoA:acetyl-CoA C-acetyltransferase (EC 2.3.1.16, 2.3.1.9), encoded by Acid345_3239. KEGG R00238.
- 2 H(+) + 2-oxoadipate(2-) + Enzyme N6-(lipoyl)lysine <-> CO(2) + [Dihydrolipoyllysine-residue succinyltransferase] S-glutaryldihydrolipoyllysine in the intracellular. 2-Oxoadipate:lipoamde 2-oxidoreductase(decarboxylating and acceptor-succinylating) (EC 1.2.4.2), encoded by Acid345_3507. KEGG R01940.
- dihydrolipoylprotein + glutaryl-CoA(5-) <-> CoA + [Dihydrolipoyllysine-residue succinyltransferase] S-glutaryldihydrolipoyllysine in the intracellular. Glutaryl-CoA:dihydrolipoamide S-succinyltransferase (EC 2.3.1.61), encoded by Acid345_4350. KEGG R02571.
- CO(2) + crotonoyl-CoA(4-) + a reduced electron-transfer flavoprotein <-> Electron-transferring flavoprotein + glutaryl-CoA(5-) in the intracellular. Glutaryl-CoA:(acceptor) 2,3-oxidoreductase (decarboxylating) (EC 1.3.8.6, 1.3.99.7), encoded by Acid345_0610. KEGG R02488.
- H2O + crotonoyl-CoA(4-) <-> (S)-3-hydroxybutanoyl-CoA(4-) in the intracellular. (S)-3-Hydroxybutanoyl-CoA hydro-lyase (EC 4.2.1.-, 4.2.1.116, 4.2.1.17, 4.2.1.55), encoded by Acid345_1213 or MetaCyc_GHL8_1273_MONOMER or MetaCyc_GHL8_1438_MONOMER or MetaCyc_GHL8_1442_MONOMER or MetaCyc_GHL8_3977_MONOMER or MetaCyc_GHL8_4061_MONOMER. KEGG R03026.
- H(+) + NADH(2-) + acetoacetyl-CoA(4-) <-> (S)-3-hydroxybutanoyl-CoA(4-) + NAD(+) in the intracellular. (S)-3-Hydroxybutanoyl-CoA:NAD+ oxidoreductase (EC 1.1.1.157, 1.1.1.211, 1.1.1.35), encoded by Acid345_2469 or Acid345_1212 or Acid345_2761 or Acid345_4328. KEGG R01975.
- H2O + NAD(+) + 4-trimethylammoniobutanal <-> 2 H(+) + NADH(2-) + 4-(trimethylammonio)butanoate in the intracellular. 4-Trimethylammoniobutanal:NAD+ 1-oxidoreductase (EC 1.2.1.3, 1.2.1.47), encoded by Acid345_1459. KEGG R03283.
- H(+) + NADH(2-) + crotonoyl-CoA(4-) <-> butanoyl-CoA + NAD(+) in the intracellular. Butanoyl-CoA:(acceptor) 2,3-oxidoreductase (EC 1.3.1.44, 1.3.8.1, 1.3.99.2), encoded by Acid345_1131 or Acid345_2471. KEGG R01171.
- H(+) + crotonoyl-CoA(4-) + NADPH <-> butanoyl-CoA + NADP(+) in the intracellular. butanoyl-CoA:NADP+ 2,3-oxidoreductase (EC 1.3.1.86), encoded by MetaCyc_GHL8_1142_MONOMER or MetaCyc_GHL8_2493_MONOMER. KEGG R09738.

Genes: Acid345_2469, Acid345_1212, Acid345_2761, Acid345_4328, Acid345_3239, Acid345_3507, Acid345_0610, Acid345_1459, Acid345_4350, Acid345_1131, Acid345_2471, Acid345_1213, MetaCyc_GHL8_1273_MONOMER, MetaCyc_GHL8_1438_MONOMER, MetaCyc_GHL8_1442_MONOMER, MetaCyc_GHL8_3977_MONOMER, MetaCyc_GHL8_4061_MONOMER, MetaCyc_GHL8_1142_MONOMER, MetaCyc_GHL8_2493_MONOMER